Path2Models BMID000000141300: One carbon pool by folate
Organism: Cronobacter sakazakii (strain ATCC BAA-894)
25 reactions and 25 genes.
The model assigns no subsystems; reactions are grouped by the KEGG pathway of their KEGG reaction, so a group may be only a fragment of its pathway. Arrows are two-way because the pipeline did not curate directions.

reaction | equation | compartment | EC | gene rule | PMID
5,10-Methylenetetrahydrofolate:dUMP C-methyltransferase | (6R)-5,10-methylenetetrahydrofolate + dUMP <=> dTMP + dihydrofolate(2-) | intracellular | 2.1.1.45 | ESA_00482 or MetaCyc_GJ80_477_MONOMER | -
5,6,7,8-tetrahydrofolate:NAD+ oxidoreductase | H(+) + NADH(2-) + dihydrofolate(2-) <=> (6S)-5,6,7,8-tetrahydrofolate + NAD(+) | intracellular | 1.5.1.3 | ESA_03290 | -
dihydrofolate:NAD+ oxidoreductase | H(+) + NADH(2-) + folate <=> dihydrofolate(2-) + NAD(+) | intracellular | 1.5.1.3 | ESA_03290 | -
5,6,7,8-tetrahydrofolate:NADP+ oxidoreductase | H(+) + dihydrofolate(2-) + NADPH <=> NADP(+) + (6S)-5,6,7,8-tetrahydrofolate | intracellular | 1.5.1.3 | ESA_03290 or MetaCyc_GJ80_3280_MONOMER | -
dihydrofolate:NADP+ oxidoreductase | H(+) + NADPH + folate <=> dihydrofolate(2-) + NADP(+) | intracellular | 1.5.1.3 | ESA_03290 | -
5-methyltetrahydrofolate:NADP+ oxidoreductase | H(+) + (6R)-5,10-methylenetetrahydrofolate + NADPH <=> 5-methyltetrahydrofolate(2-) + NADP(+) | intracellular | 1.5.1.20, 1.7.99.5 | ESA_03820 | -
5-Methyltetrahydrofolate:L-homocysteine S-methyltransferase | L-methionine zwitterion + (6S)-5,6,7,8-tetrahydrofolate <=> homocysteine zwitterion + 5-methyltetrahydrofolate(2-) | intracellular | 2.1.1.13, 2.1.1.14 | ESA_00058 or ESA_01765 or ESA_02943 or ESA_03731 or MetaCyc_GJ80_55_MONOMER | -
5-methyltetrahydrofolate:NAD+ oxidoreductase | H(+) + NADH(2-) + (6R)-5,10-methylenetetrahydrofolate <=> 5-methyltetrahydrofolate(2-) + NAD(+) | intracellular | 1.5.1.20 | ESA_03820 or MetaCyc_GJ80_3809_MONOMER | -
5-methyltetrahydrofolate:ferredoxin oxidoreductase | 2 H(+) + 2 reduced ferredoxin + (6R)-5,10-methylenetetrahydrofolate <=> 2 oxidized ferredoxin + 5-methyltetrahydrofolate(2-) | intracellular | 1.5.7.1 | ESA_03820 or MetaCyc_GJ80_3809_MONOMER | -
Trimethylsulfonium:tetrahydrofolate N-methyltransferase | H(+) + 5-methyltetrahydrofolate(2-) + dimethyl sulfide <=> trimethylsulfonium + (6S)-5,6,7,8-tetrahydrofolate | intracellular | 2.1.1.19 | - | -
10-Formyltetrahydrofolate:5'-phosphoribosylglycinamide formyltransferase | H(+) + N(2)-formyl-N(1)-(5-phospho-D-ribosyl)glycinamide(2-) + (6S)-5,6,7,8-tetrahydrofolate <=> 10-formyltetrahydrofolate(2-) + N(1)-(5-phospho-D-ribosyl)glycinamide(1-) | intracellular | 2.1.2.2 | ESA_00761 or ESA_01392 or ESA_03670 or MetaCyc_GJ80_755_MONOMER | -
10-Formyltetrahydrofolate:5'-phosphoribosyl-5-amino-4-imidazolecarboxamide formyltransferase | 10-formyltetrahydrofolate(2-) + 5-amino-1-(5-phospho-D-ribosyl)imidazole-4-carboxamide(2-) <=> 5-formamido-1-(5-phospho-D-ribosyl)imidazole-4-carboxamide(2-) + (6S)-5,6,7,8-tetrahydrofolate | intracellular | 2.1.2.3 | ESA_03670 or ESA_00761 or ESA_01392 or MetaCyc_GJ80_3659_MONOMER | -
5,10-Methylenetetrahydrofolate:glycine hydroxymethyltransferase | (6R)-5,10-methylenetetrahydrofolate + H2O + glycine <=> L-serine + (6S)-5,6,7,8-tetrahydrofolate | intracellular | 2.1.2.1 | ESA_00711 or ESA_00424 or MetaCyc_GJ80_705_MONOMER or MetaCyc_GJ80_2458_MONOMER | -
S-aminomethyldihydrolipoylprotein:(6S)-tetrahydrofolate aminomethyltransferase (ammonia-forming) | NH4(+) + dihydrolipoylprotein + (6R)-5,10-methylenetetrahydrofolate <=> (6S)-5,6,7,8-tetrahydrofolate + S(8)-aminomethyldihydrolipoylprotein | intracellular | 2.1.2.10 | ESA_00424 or ESA_00711 | -
10-Formyltetrahydrofolate amidohydrolase | H2O + 10-formyltetrahydrofolate(2-) <=> H(+) + formate + (6S)-5,6,7,8-tetrahydrofolate | intracellular | 3.5.1.10 | ESA_01530 or MetaCyc_GJ80_1525_MONOMER | -
Formate:tetrahydrofolate ligase (ADP-forming) | ATP + formate + (6S)-5,6,7,8-tetrahydrofolate <=> 10-formyltetrahydrofolate(2-) + ADP + phosphate | intracellular | 3.5.4.9, 6.3.4.3 | ESA_00761 or ESA_01392 or ESA_03670 | -
5,10-Methenyltetrahydrofolate 5-hydrolase (decyclizing) | H2O + (6R)-5,10-methenyltetrahydrofolate <=> H(+) + 10-formyltetrahydrofolate(2-) | intracellular | 3.5.4.9, 6.3.4.3 | ESA_02756 or MetaCyc_GJ80_2746_MONOMER | -
10-Formyltetrahydrofolate:L-methionyl-tRNA N-formyltransferase | (6S)-5,6,7,8-tetrahydrofolate + N-formylmethionyl-tRNA(fMet) <=> 10-formyltetrahydrofolate(2-) + Met-tRNA(Met) | intracellular | 2.1.2.9 | ESA_00038 | -
R04326 | H2O + N(1)-(5-phospho-D-ribosyl)glycinamide(1-) + (6R)-5,10-methenyltetrahydrofolate <=> 2 H(+) + N(2)-formyl-N(1)-(5-phospho-D-ribosyl)glycinamide(2-) + (6S)-5,6,7,8-tetrahydrofolate | intracellular | 2.1.2.2 | ESA_00761 or ESA_01392 | -
5,6,7,8-tetrahydrofolate:NAD+ oxidoreductase | 2 H(+) + 2 NADH(2-) + folate <=> (6S)-5,6,7,8-tetrahydrofolate + 2 NAD(+) | intracellular | 1.5.1.3 | ESA_03290 | -
5,10-methylenetetrahydrofolate:NAD+ oxidoreductase | (6R)-5,10-methylenetetrahydrofolate + NAD(+) <=> NADH(2-) + (6R)-5,10-methenyltetrahydrofolate | intracellular | 1.5.1.15, 1.5.1.5 | ESA_02756 or MetaCyc_GJ80_2746_MONOMER | -
5,10-methylenetetrahydrofolate:NADP+ oxidoreductase | (6R)-5,10-methylenetetrahydrofolate + NADP(+) <=> (6R)-5,10-methenyltetrahydrofolate + NADPH | intracellular | 1.5.1.5 | ESA_02756 or MetaCyc_GJ80_2746_MONOMER | -
S-Aminomethyldihydrolipoylprotein:(6S)-tetrahydrofolate aminomethyltransferase (ammonia-forming) | H2O + (6R)-5,10-methenyltetrahydrofolate <=> H(+) + 5-Formyltetrahydrofolate | intracellular | 2.1.2.10 | ESA_00424 | -
5,6,7,8-tetrahydrofolate:NADP+ oxidoreductase | 2 H(+) + 2 NADPH + folate <=> 2 NADP(+) + (6S)-5,6,7,8-tetrahydrofolate | intracellular | 1.5.1.3 | ESA_03290 | -
5,10-Methylenetetrahydrofolate:D-alanine 2-hydroxymethyltransferase | D-alanine zwitterion + (6R)-5,10-methylenetetrahydrofolate + H2O <=> 2-methylserine zwitterion + (6S)-5,6,7,8-tetrahydrofolate | intracellular | 2.1.2.7 | ESA_00424 or ESA_00711 | -